AGORA2 Leuconostoc mesenteroides subsp mesenteroides J18: genome-scale metabolic model of Leuconostoc mesenteroides subsp mesenteroides J18 (version 2.01)
AGORA2 reconstructs the metabolism of human-associated microbes: drafts from KBase/ModelSEED refined with the DEMETER pipeline (Heinken et al. 2023, PMID 36658342).

The model has 1377 reactions, 1378 metabolites and 994 genes. Metabolites by compartment: cytoplasm 1242, extracellular 136.
Reactions are grouped by the subsystem they have in other AGORA2 strains.

Subsystems (reactions, genes):
- Glycerophospholipid metabolism: 170, 47
- Exchange/demand reaction: 152, 120
- Transport, extracellular: 141, 120
- Fatty acid synthesis: 91, 6
- Nucleotide interconversion: 61, 55
- Cell wall biosynthesis: 51, 37
- Glycolysis/gluconeogenesis: 30, 37
- Xenobiotics metabolism: 28, 33
- Arginine and proline metabolism: 25, 28
- Methionine and cysteine metabolism: 25, 33
- Valine, leucine, and isoleucine metabolism: 23, 19
- Folate metabolism: 23, 27
- Ubiquinone and other terpenoid-quinone biosynthesis: 22, 11
- Pentose phosphate pathway: 22, 43
- Pyruvate metabolism: 18, 29
- Peptide metabolism: 18, 2
- Pentose and glucuronate interconversions: 17, 32
- Starch and sucrose metabolism: 17, 21
- Flavonoid, isoflavonoid, and polyphenol metabolism: 16, 15
- Glycine, serine, alanine, and threonine metabolism: 15, 20
- Tryptophan metabolism: 14, 15
- Fructose and mannose metabolism: 14, 24
- Histidine metabolism: 14, 14
- Vitamin B6 metabolism: 12, 11
- Purine catabolism: 12, 16
- Vitamin B12 metabolism: 12, 2
- Vitamin B2 metabolism: 12, 11
- Phenylalanine metabolism: 12, 17
- Aminosugar metabolism: 11, 13
- Purine synthesis: 11, 12
- Respiration: 11, 15
- Thiamine metabolism: 11, 26
- NAD metabolism: 11, 13
- Lysine metabolism: 10, 12
- CoA synthesis: 10, 10
- Galactose metabolism: 10, 14
- Miscellaneous: 10, 12
- Tyrosine metabolism: 9, 27
- Glutathione metabolism: 9, 10
- Pyrimidine catabolism: 8, 11
- Alanine and aspartate metabolism: 8, 12
- Pyrimidine synthesis: 8, 15
- Terpenoid backbone biosynthesis: 8, 5
- Propanoate metabolism: 7, 12
- Squalene and cholesterol synthesis: 7, 17
- Heme synthesis: 7, 2
- Butanoate metabolism: 6, 12
- Plant polysaccharide degradation: 6, 14
- Urea cycle: 6, 6
- Sphingolipid metabolism: 6, 9
- Glutamate metabolism: 6, 12
- N-glycan degradation: 6, 10
- Lipopolysaccharide biosynthesis: 6, 8
- Beta-alanine metabolism: 5, 10
- Sulfur metabolism: 5, 14
- Nucleotide salvage pathway: 5, 8
- Inositol phosphate metabolism: 5, 3
- O-glycan degradation: 5, 6
- Biotin metabolism: 4, 8
- Citric acid cycle: 4, 3
- Cholesterol metabolism: 4, 3
- Nucleotide sugar metabolism: 4, 9
- Vitamin A metabolism: 4, 7
- Glyoxylate and dicarboxylate metabolism: 3, 2
- Fatty acid oxidation: 3, 6
- Reactions with no subsystem: 3, 1
- Toluene degradation: 3, 3
- Others: 3, 5
- Selenoamino acid metabolism: 3, 3
- Benzoate degradation: 2, 3
- Aminobenzoate degradation: 2, 3
- Ascorbate and aldarate metabolism: 2, 3
- Atrazine degradation: 2, 2
- C5-branched dibasic acid metabolism: 2, 3
- Bile acid metabolism: 2, 1
- tRNA Charging: 2, 1
- Histone phosphorylation: 2, 6
- Limonene and pinene degradation: 2, 2
- Xylene degradation: 1, 2
- Methane metabolism: 1, 4
- Zeatin biosynthesis: 1, 1
- Drug metabolism: 1, 1
- Nicotine degradation: 1, 1
- Heparan sulfate degradation: 1, 1
- Geraniol degradation: 1, 2
- Glycosphingolipid metabolism: 1, 3
- Arachidonic acid metabolism: 1, 2
- Biosynthesis of siderophore group nonribosomal peptides: 1, 1
- Primary amine metabolism: 1, 1
- Naphthalene degradation: 1, 1
- Unassigned: 1, 2
- Cyanoamino acid metabolism: 1, 6
- Oxidative phosphorylation: 1, 2
- Lipoate metabolism: 1, 1
- Carbon fixation in photosynthetic organisms: 1, 3
- Isoquinoline alkaloid biosynthesis: 1, 1
- ROS detoxification: 1, 5
- CoA catabolism: 1, 1
- Bile acid synthesis: 1, 4